Biosynthesis of unsaturated fatty acids in Shewanella baltica (strain OS223)
Subsystem of Path2Models BMID000000141996, a genome-scale metabolic model of Shewanella baltica (strain OS223). It holds 15 reactions and 20 genes.
The model assigns no subsystems; reactions are grouped by the KEGG pathway of their KEGG reaction, so a group may be only a fragment of its pathway. Arrows are two-way because the pipeline did not curate directions.

1. R07764, EC 4.2.1.134
   H2O + (2E)-Octadecenoyl-[acp] <-> 3-Hydroxyoctadecanoyl-[acp]  (intracellular)
   Genes: Sbal223_2891

2. R07763, EC 1.1.1.100
   H(+) + 3-Oxostearoyl-[acp] + NADPH <-> 3-Hydroxyoctadecanoyl-[acp] + NADP(+)  (intracellular)
   Genes: Sbal223_0336 or Sbal223_1403 or Sbal223_2573 or Sbal223_2850 or Sbal223_4155

3. R07759, EC 1.1.1.-, 1.1.1.211, 1.1.1.330
   H(+) + 3-oxooctadecanoyl-CoA(4-) + NADPH <-> 3-hydroxyoctadecanoyl-CoA(4-) + NADP(+)  (intracellular)
   Genes: Sbal223_0336 or Sbal223_1403 or Sbal223_2573 or Sbal223_2850 or Sbal223_4155

4. R07760, EC 4.2.1.-, 4.2.1.134, 4.2.1.17, 4.2.1.74
   H2O + trans-2-octadecenoyl-CoA(4-) <-> 3-hydroxyoctadecanoyl-CoA(4-)  (intracellular)

5. R07762, EC 2.3.1.179, 2.3.1.199, 2.3.1.41
   CO(2) + 3-Oxostearoyl-[acp] + holo-[acyl-carrier protein] <-> carboxyacetyl-[acyl-carrier protein] + palmitoyl-[acyl-carrier protein]  (intracellular)
   Genes: Sbal223_0335 or Sbal223_2571 or Sbal223_0338 or Sbal223_1613

6. R07951, EC 4.2.1.-
   H2O + (2E,6Z,9Z,12Z,15Z,18Z)-Tetracosahexa-2,6,9,12,15,18-enoyl-CoA <-> (6Z,9Z,12Z,15Z,18Z)-3-Hydroxytetracosapenta-6,9,12,15,18-enoyl-CoA  (intracellular)
   Genes: Sbal223_0020 or Sbal223_1598

7. Stearoyl-CoA hydrolase, EC 3.1.2.2, 3.1.2.20
   H2O + stearoyl-CoA(4-) <-> H(+) + CoA + stearate  (intracellular)
   Genes: Sbal223_1540 or Sbal223_1678

8. Palmitoyl-CoA hydrolase, EC 3.1.2.2, 3.1.2.22
   H2O + palmitoyl-CoA <-> H(+) + palmitate + CoA  (intracellular)
   Genes: Sbal223_1540 or Sbal223_1678 or Sbal223_0077 or Sbal223_2428 or Sbal223_3334 or MetaCyc_GJ6Y_1583_MONOMER

9. Acyl-[acyl-carrier-protein],hydrogen-donor:oxygen oxidoreductase, EC 1.14.19.2
   Oleoyl-[acyl-carrier protein] + 2 H2O + an oxidized electron acceptor <-> Octadecanoyl-[acyl-carrier protein] + AH2 + dioxygen  (intracellular)
   Genes: Sbal223_4079

10. steroyl-CoA,hydrogen-donor:oxygen oxidoreductase, EC 1.14.19.1
   2 H(+) + 2 ferrocytochrome b5 + stearoyl-CoA(4-) + dioxygen <-> 2 ferricytochrome b5 + 2 H2O + oleoyl-CoA(4-)  (intracellular)
   Genes: Sbal223_4079 or MetaCyc_GJ6Y_4211_MONOMER

11. Oleoyl-CoA hydrolase, EC 3.1.2.-, 3.1.2.2, 3.1.2.20
   H2O + oleoyl-CoA(4-) <-> H(+) + CoA + oleate  (intracellular)
   Genes: Sbal223_1540 or Sbal223_1678

12. R07935, EC 4.2.1.-, 4.2.1.74
   H2O + (2E,6Z,9Z,12Z,15Z,18Z,21Z)-Tetracosahepta-2,6,9,12,15,18,21-enoyl- CoA <-> (6Z,9Z,12Z,15Z,18Z,21Z)-3-Hydroxytetracosahexa-6,9,12,15,18,21- enoyl-CoA  (intracellular)
   Genes: Sbal223_0020 or Sbal223_1598

13. Icosanoyl-CoA hydrolase, EC 3.1.2.2
   H(+) + CoA + arachidate <-> icosanoyl-CoA(4-) + H2O  (intracellular)
   Genes: MetaCyc_GJ6Y_1583_MONOMER

14. R08179, EC 3.1.2.2
   H(+) + CoA + all-cis-5,8,11,14,17-icosapentaenoate <-> eicosapentaenoyl-CoA + H2O  (intracellular)
   Genes: MetaCyc_GJ6Y_1583_MONOMER

15. R08182, EC 3.1.2.2
   H(+) + CoA + all-cis-icosa-8,11,14-trienoate <-> dihomo γ-linolenoyl-CoA + H2O  (intracellular)
   Genes: MetaCyc_GJ6Y_1583_MONOMER